Pentose and glucuronate interconversions in Homo sapiens
Subsystem of blankName (saracardoso/Metabolic_Models), a genome-scale metabolic model of Homo sapiens. It holds 15 reactions and 13 genes.

1. MAR04592, EC 1.1.1.21
   D-xylose + H+ + NADPH ⇌ NADP+ + xylitol  (cytosol)
   Genes: AKR1B1 or AKR1B10
   Rhea 27448, 27445; KEGG R01431; MetaNetX MNXR105261

2. MAR04591, EC 1.1.1.15
   NAD+ + xylitol → H+ + L-xylulose + NADH  (cytosol)
   Genes: PECR or MECR
   Evidence: PMID 13373783
   KEGG R05831; MetaNetX MNXR105262

3. MAR04590, EC 1.1.1.10
   H+ + L-xylulose + NADPH → NADP+ + xylitol  (cytosol)
   Genes: DCXR
   Evidence: PMID 28341, 4397414, 6821187
   Rhea 17027, 17025; KEGG R01904; MetaNetX MNXR105265

4. MAR04593, EC 1.1.1.9
   NAD+ + xylitol → D-xylulose + H+ + NADH  (cytosol)
   Genes: SORD
   Rhea 20434, 20433; KEGG R01896; MetaNetX MNXR105262 Closed in the default model.

5. MAR04595, EC 2.7.1.17
   ADP + D-xylulose-5-phosphate + H+ ⇌ ATP + D-xylulose  (cytosol)
   Genes: XYLB
   KEGG R01639; MetaNetX MNXR105255

6. MAR08342
   H+ + L-xylulose + NADH ⇌ L-arabitol + NAD+  (cytosol)
   KEGG R01903; MetaNetX MNXR95187

7. MAR08353
   3-dehydro-L-gulonate + H+ ⇌ CO2 + L-xylulose  (cytosol)
   Rhea 11087, 11084; KEGG R01905; MetaNetX MNXR97362

8. MAR08341, EC 1.1.1.21, 1.1.1.2
   H+ + L-arabinose + NADPH → L-arabitol + NADP+  (cytosol)
   Genes: AKR7A2 or AKR1B1 or AKR1A1
   KEGG R01759; MetaNetX MNXR95911

9. MAR08344
   glucuronate + H+ + NADPH ⇌ L-gulonate + NADP+  (endoplasmic reticulum)
   Genes: AKR1A1
   KEGG R01481; MetaNetX MNXR100472

10. MAR08352
   3-dehydro-L-gulonate + H+ + NADH ⇌ L-gulonate + NAD+  (cytosol)
   Genes: CRYL1
   Rhea 12892, 12889; KEGG R02640; MetaNetX MNXR100471

11. MAR06537, EC 1.1.1.2
   glucuronate + H+ + NADPH ⇌ L-gulonate + NADP+  (cytosol)
   Genes: AKR1A1
   Evidence: PMID 1748675
   KEGG R01481; MetaNetX MNXR100472

12. MAR08726
   ATP + D-ribulose → ADP + H+ + ribulose-5-phosphate  (cytosol)
   Genes: RBKS
   KEGG R01526; MetaNetX MNXR103432

13. MAR08727, EC 2.4.1.117
   H2O + UDP-glucuronate → D-glucuronate 1-phosphate + 2 H+ + UMP  (cytosol)
   Genes: ALG5
   MetaNetX MNXR105055

14. MAR08728
   D-glucuronate 1-phosphate + H2O → glucuronate + Pi  (cytosol)
   MetaNetX MNXR100480

15. MAR08729, EC 4.1.1.35
   H2O + UDP-glucuronate → glucuronate + H+ + UDP  (cytosol)
   Genes: UXS1
   KEGG R08615; MetaNetX MNXR105069